Fatty acid metabolism - Winogradskyella sp. J14-2
KEGG pathway wij01212
Organism: Winogradskyella sp. J14-2 (Prokaryotes > Bacteria > Bacteroidota > Winogradskyella)
The steps and any description are KEGG's general ones. This genome's genes are matched to them by orthology.
Class: Pathway map

## Fatty acid biosynthesis, elongation (module M00083, complete in this genome)
(1) Acetyl-[acyl-carrier protein] + Malonyl-[acyl-carrier protein] => Acetoacetyl-[acp]. Acetyl-[acyl-carrier protein] + Malonyl-[acyl-carrier protein] <=> Acetoacetyl-[acp] + CO2 + Acyl-carrier protein (R04355, EC 2.3.1.179, 2.3.1.41). Catalysed by 3-oxoacyl-[acyl-carrier-protein] synthase I: BWZ20_08850; 3-oxoacyl-[acyl-carrier-protein] synthase II: BWZ20_08635.
(2) Acetoacetyl-[acp] => (3R)-3-Hydroxybutanoyl-[acyl-carrier protein]. (3R)-3-Hydroxybutanoyl-[acyl-carrier protein] + NADP+ <=> Acetoacetyl-[acp] + NADPH + H+ (R04533, EC 1.1.1.100). Catalysed by 3-oxoacyl-[acyl-carrier protein] reductase: BWZ20_01905, BWZ20_05965, BWZ20_11835, BWZ20_11980, BWZ20_14515.
(3) (3R)-3-Hydroxybutanoyl-[acyl-carrier protein] => But-2-enoyl-[acyl-carrier protein]. (3R)-3-Hydroxybutanoyl-[acyl-carrier protein] <=> But-2-enoyl-[acyl-carrier protein] + H2O (R04428, EC 4.2.1.59). Catalysed by 3-hydroxyacyl-[acyl-carrier-protein] dehydratase: BWZ20_08855; UDP-3-O-[3-hydroxymyristoyl] N-acetylglucosamine deacetylase / 3-hydroxyacyl-[acyl-carrier-protein] dehydratase: BWZ20_01930.
(4) But-2-enoyl-[acyl-carrier protein] => Butyryl-[acp]. Butyryl-[acp] + NAD+ <=> But-2-enoyl-[acyl-carrier protein] + NADH + H+ (R04429, EC 1.3.1.9). Catalysed by enoyl-[acyl-carrier protein] reductase I: BWZ20_03610; enoyl-[acyl-carrier protein] reductase II: BWZ20_04400. Alternatively: Butyryl-[acp] + NADP+ <=> But-2-enoyl-[acyl-carrier protein] + NADPH + H+ (R04430, EC 1.3.1.10, 1.3.1.104). Catalysed by enoyl-[acyl-carrier protein] reductase I: BWZ20_03610; enoyl-[acyl-carrier protein] reductase III: BWZ20_08860.
(5) Butyryl-[acp] + Malonyl-[acyl-carrier protein] => 3-Oxohexanoyl-[acp]. Butyryl-[acp] + Malonyl-[acyl-carrier protein] <=> 3-Oxohexanoyl-[acp] + CO2 + Acyl-carrier protein (R04952, EC 2.3.1.179, 2.3.1.41). Catalysed by 3-oxoacyl-[acyl-carrier-protein] synthase I: BWZ20_08850; 3-oxoacyl-[acyl-carrier-protein] synthase II: BWZ20_08635.
(6) 3-Oxohexanoyl-[acp] => (3R)-3-Hydroxyhexanoyl-[acyl-carrier protein]. (3R)-3-Hydroxyhexanoyl-[acyl-carrier protein] + NADP+ <=> 3-Oxohexanoyl-[acp] + NADPH + H+ (R04953, EC 1.1.1.100). Catalysed by 3-oxoacyl-[acyl-carrier protein] reductase: BWZ20_01905, BWZ20_05965, BWZ20_11835, BWZ20_11980, BWZ20_14515.
(7) (3R)-3-Hydroxyhexanoyl-[acyl-carrier protein] => trans-Hex-2-enoyl-[acp]. (3R)-3-Hydroxyhexanoyl-[acyl-carrier protein] <=> trans-Hex-2-enoyl-[acp] + H2O (R04954, EC 4.2.1.59). Catalysed by 3-hydroxyacyl-[acyl-carrier-protein] dehydratase: BWZ20_08855; UDP-3-O-[3-hydroxymyristoyl] N-acetylglucosamine deacetylase / 3-hydroxyacyl-[acyl-carrier-protein] dehydratase: BWZ20_01930.
(8) trans-Hex-2-enoyl-[acp] => Hexanoyl-[acp]. Hexanoyl-[acp] + NAD+ <=> trans-Hex-2-enoyl-[acp] + NADH + H+ (R04955, EC 1.3.1.9). Catalysed by enoyl-[acyl-carrier protein] reductase I: BWZ20_03610; enoyl-[acyl-carrier protein] reductase II: BWZ20_04400. Alternatively: Hexanoyl-[acp] + NADP+ <=> trans-Hex-2-enoyl-[acp] + NADPH + H+ (R04956, EC 1.3.1.10, 1.3.1.104). Catalysed by enoyl-[acyl-carrier protein] reductase I: BWZ20_03610; enoyl-[acyl-carrier protein] reductase III: BWZ20_08860.
(9) Hexanoyl-[acp] + Malonyl-[acyl-carrier protein] => 3-Oxooctanoyl-[acp]. Hexanoyl-[acp] + Malonyl-[acyl-carrier protein] <=> 3-Oxooctanoyl-[acp] + CO2 + Acyl-carrier protein (R04957, EC 2.3.1.179, 2.3.1.41). Catalysed by 3-oxoacyl-[acyl-carrier-protein] synthase I: BWZ20_08850; 3-oxoacyl-[acyl-carrier-protein] synthase II: BWZ20_08635.
(10) 3-Oxooctanoyl-[acp] => (3R)-3-Hydroxyoctanoyl-[acyl-carrier protein]. (3R)-3-Hydroxyoctanoyl-[acyl-carrier protein] + NADP+ <=> 3-Oxooctanoyl-[acp] + NADPH + H+ (R04536, EC 1.1.1.100). Catalysed by 3-oxoacyl-[acyl-carrier protein] reductase: BWZ20_01905, BWZ20_05965, BWZ20_11835, BWZ20_11980, BWZ20_14515.
(11) (3R)-3-Hydroxyoctanoyl-[acyl-carrier protein] => trans-Oct-2-enoyl-[acp]. (3R)-3-Hydroxyoctanoyl-[acyl-carrier protein] <=> trans-Oct-2-enoyl-[acp] + H2O (R04537, EC 4.2.1.59). Catalysed by 3-hydroxyacyl-[acyl-carrier-protein] dehydratase: BWZ20_08855; UDP-3-O-[3-hydroxymyristoyl] N-acetylglucosamine deacetylase / 3-hydroxyacyl-[acyl-carrier-protein] dehydratase: BWZ20_01930.
(12) trans-Oct-2-enoyl-[acp] => Octanoyl-[acp]. Octanoyl-[acp] + NAD+ <=> trans-Oct-2-enoyl-[acp] + NADH + H+ (R04958, EC 1.3.1.9). Catalysed by enoyl-[acyl-carrier protein] reductase I: BWZ20_03610; enoyl-[acyl-carrier protein] reductase II: BWZ20_04400. Alternatively: Octanoyl-[acp] + NADP+ <=> trans-Oct-2-enoyl-[acp] + NADPH + H+ (R04959, EC 1.3.1.10, 1.3.1.104). Catalysed by enoyl-[acyl-carrier protein] reductase I: BWZ20_03610; enoyl-[acyl-carrier protein] reductase III: BWZ20_08860.
(13) Octanoyl-[acp] + Malonyl-[acyl-carrier protein] => 3-Oxodecanoyl-[acp]. Octanoyl-[acp] + Malonyl-[acyl-carrier protein] <=> 3-Oxodecanoyl-[acp] + CO2 + Acyl-carrier protein (R04960, EC 2.3.1.179, 2.3.1.41). Catalysed by 3-oxoacyl-[acyl-carrier-protein] synthase I: BWZ20_08850; 3-oxoacyl-[acyl-carrier-protein] synthase II: BWZ20_08635.
(14) 3-Oxodecanoyl-[acp] => (3R)-3-Hydroxydecanoyl-[acyl-carrier protein]. (3R)-3-Hydroxydecanoyl-[acyl-carrier protein] + NADP+ <=> 3-Oxodecanoyl-[acp] + NADPH (R04534, EC 1.1.1.100). Catalysed by 3-oxoacyl-[acyl-carrier protein] reductase: BWZ20_01905, BWZ20_05965, BWZ20_11835, BWZ20_11980, BWZ20_14515.
(15) (3R)-3-Hydroxydecanoyl-[acyl-carrier protein] => trans-Dec-2-enoyl-[acp]. (3R)-3-Hydroxydecanoyl-[acyl-carrier protein] <=> trans-Dec-2-enoyl-[acp] + H2O (R04535, EC 4.2.1.59). Catalysed by 3-hydroxyacyl-[acyl-carrier-protein] dehydratase: BWZ20_08855; UDP-3-O-[3-hydroxymyristoyl] N-acetylglucosamine deacetylase / 3-hydroxyacyl-[acyl-carrier-protein] dehydratase: BWZ20_01930.
(16) trans-Dec-2-enoyl-[acp] => Decanoyl-[acp]. Decanoyl-[acp] + NAD+ <=> trans-Dec-2-enoyl-[acp] + NADH + H+ (R04961, EC 1.3.1.9). Catalysed by enoyl-[acyl-carrier protein] reductase I: BWZ20_03610; enoyl-[acyl-carrier protein] reductase II: BWZ20_04400. Alternatively: Decanoyl-[acp] + NADP+ <=> trans-Dec-2-enoyl-[acp] + NADPH + H+ (R04962, EC 1.3.1.10, 1.3.1.104). Catalysed by enoyl-[acyl-carrier protein] reductase I: BWZ20_03610; enoyl-[acyl-carrier protein] reductase III: BWZ20_08860.
(17) Decanoyl-[acp] + Malonyl-[acyl-carrier protein] => 3-Oxododecanoyl-[acp]. Decanoyl-[acp] + Malonyl-[acyl-carrier protein] <=> 3-Oxododecanoyl-[acp] + CO2 + Acyl-carrier protein (R04963, EC 2.3.1.179, 2.3.1.41). Catalysed by 3-oxoacyl-[acyl-carrier-protein] synthase I: BWZ20_08850; 3-oxoacyl-[acyl-carrier-protein] synthase II: BWZ20_08635.
(18) 3-Oxododecanoyl-[acp] => (3R)-3-Hydroxydodecanoyl-[acyl-carrier protein]. (3R)-3-Hydroxydodecanoyl-[acyl-carrier protein] + NADP+ <=> 3-Oxododecanoyl-[acp] + NADPH + H+ (R04964, EC 1.1.1.100). Catalysed by 3-oxoacyl-[acyl-carrier protein] reductase: BWZ20_01905, BWZ20_05965, BWZ20_11835, BWZ20_11980, BWZ20_14515.
(19) (3R)-3-Hydroxydodecanoyl-[acyl-carrier protein] => trans-Dodec-2-enoyl-[acp]. (3R)-3-Hydroxydodecanoyl-[acyl-carrier protein] <=> trans-Dodec-2-enoyl-[acp] + H2O (R04965, EC 4.2.1.59). Catalysed by 3-hydroxyacyl-[acyl-carrier-protein] dehydratase: BWZ20_08855; UDP-3-O-[3-hydroxymyristoyl] N-acetylglucosamine deacetylase / 3-hydroxyacyl-[acyl-carrier-protein] dehydratase: BWZ20_01930.
(20) trans-Dodec-2-enoyl-[acp] => Dodecanoyl-[acyl-carrier protein]. Dodecanoyl-[acyl-carrier protein] + NAD+ <=> trans-Dodec-2-enoyl-[acp] + NADH + H+ (R04724, EC 1.3.1.9). Catalysed by enoyl-[acyl-carrier protein] reductase I: BWZ20_03610; enoyl-[acyl-carrier protein] reductase II: BWZ20_04400. Alternatively: Dodecanoyl-[acyl-carrier protein] + NADP+ <=> trans-Dodec-2-enoyl-[acp] + NADPH + H+ (R04725, EC 1.3.1.10, 1.3.1.104). Catalysed by enoyl-[acyl-carrier protein] reductase I: BWZ20_03610; enoyl-[acyl-carrier protein] reductase III: BWZ20_08860.
(21) Dodecanoyl-[acyl-carrier protein] + Malonyl-[acyl-carrier protein] => 3-Oxotetradecanoyl-[acp]. Dodecanoyl-[acyl-carrier protein] + Malonyl-[acyl-carrier protein] <=> 3-Oxotetradecanoyl-[acp] + CO2 + Acyl-carrier protein (R04726, EC 2.3.1.179, 2.3.1.41). Catalysed by 3-oxoacyl-[acyl-carrier-protein] synthase I: BWZ20_08850; 3-oxoacyl-[acyl-carrier-protein] synthase II: BWZ20_08635.
(22) 3-Oxotetradecanoyl-[acp] => (3R)-3-Hydroxytetradecanoyl-[acyl-carrier protein]. (3R)-3-Hydroxytetradecanoyl-[acyl-carrier protein] + NADP+ <=> 3-Oxotetradecanoyl-[acp] + NADPH + H+ (R04566, EC 1.1.1.100). Catalysed by 3-oxoacyl-[acyl-carrier protein] reductase: BWZ20_01905, BWZ20_05965, BWZ20_11835, BWZ20_11980, BWZ20_14515.
(23) (3R)-3-Hydroxytetradecanoyl-[acyl-carrier protein] => trans-Tetradec-2-enoyl-[acp]. (3R)-3-Hydroxytetradecanoyl-[acyl-carrier protein] <=> trans-Tetradec-2-enoyl-[acp] + H2O (R04568, EC 4.2.1.59). Catalysed by 3-hydroxyacyl-[acyl-carrier-protein] dehydratase: BWZ20_08855; UDP-3-O-[3-hydroxymyristoyl] N-acetylglucosamine deacetylase / 3-hydroxyacyl-[acyl-carrier-protein] dehydratase: BWZ20_01930.
(24) trans-Tetradec-2-enoyl-[acp] => Tetradecanoyl-[acp]. Tetradecanoyl-[acp] + NAD+ <=> trans-Tetradec-2-enoyl-[acp] + NADH + H+ (R04966, EC 1.3.1.9). Catalysed by enoyl-[acyl-carrier protein] reductase I: BWZ20_03610; enoyl-[acyl-carrier protein] reductase II: BWZ20_04400. Alternatively: Tetradecanoyl-[acp] + NADP+ <=> trans-Tetradec-2-enoyl-[acp] + NADPH + H+ (R04967, EC 1.3.1.10, 1.3.1.104). Catalysed by enoyl-[acyl-carrier protein] reductase I: BWZ20_03610; enoyl-[acyl-carrier protein] reductase III: BWZ20_08860.
(25) Tetradecanoyl-[acp] + Malonyl-[acyl-carrier protein] => 3-Oxohexadecanoyl-[acp]. Tetradecanoyl-[acp] + Malonyl-[acyl-carrier protein] <=> 3-Oxohexadecanoyl-[acp] + CO2 + Acyl-carrier protein (R04968, EC 2.3.1.179, 2.3.1.41). Catalysed by 3-oxoacyl-[acyl-carrier-protein] synthase I: BWZ20_08850; 3-oxoacyl-[acyl-carrier-protein] synthase II: BWZ20_08635.
(26) 3-Oxohexadecanoyl-[acp] => (3R)-3-Hydroxypalmitoyl-[acyl-carrier protein]. (3R)-3-Hydroxypalmitoyl-[acyl-carrier protein] + NADP+ <=> 3-Oxohexadecanoyl-[acp] + NADPH + H+ (R04543, EC 1.1.1.100). Catalysed by 3-oxoacyl-[acyl-carrier protein] reductase: BWZ20_01905, BWZ20_05965, BWZ20_11835, BWZ20_11980, BWZ20_14515.
(27) (3R)-3-Hydroxypalmitoyl-[acyl-carrier protein] => trans-Hexadec-2-enoyl-[acp]. (3R)-3-Hydroxypalmitoyl-[acyl-carrier protein] <=> trans-Hexadec-2-enoyl-[acp] + H2O (R04544, EC 4.2.1.59). Catalysed by 3-hydroxyacyl-[acyl-carrier-protein] dehydratase: BWZ20_08855; UDP-3-O-[3-hydroxymyristoyl] N-acetylglucosamine deacetylase / 3-hydroxyacyl-[acyl-carrier-protein] dehydratase: BWZ20_01930.
(28) trans-Hexadec-2-enoyl-[acp] => Hexadecanoyl-[acp]. Hexadecanoyl-[acp] + NAD+ <=> trans-Hexadec-2-enoyl-[acp] + NADH + H+ (R04969, EC 1.3.1.9). Catalysed by enoyl-[acyl-carrier protein] reductase I: BWZ20_03610; enoyl-[acyl-carrier protein] reductase II: BWZ20_04400. Alternatively: Hexadecanoyl-[acp] + NADP+ <=> trans-Hexadec-2-enoyl-[acp] + NADPH + H+ (R04970, EC 1.3.1.10, 1.3.1.104). Catalysed by enoyl-[acyl-carrier protein] reductase I: BWZ20_03610; enoyl-[acyl-carrier protein] reductase III: BWZ20_08860.

## Fatty acid biosynthesis, initiation (module M00082, complete in this genome)
(1) Acetyl-CoA => Malonyl-CoA. ATP + Acetyl-CoA + HCO3- <=> ADP + Orthophosphate + Malonyl-CoA (R00742, EC 6.4.1.2). Catalysed by acetyl-CoA carboxylase, biotin carboxylase subunit: BWZ20_08900; acetyl-CoA carboxylase carboxyl transferase subunit alpha: BWZ20_03925; acetyl-CoA carboxylase carboxyl transferase subunit beta: BWZ20_06180; acetyl-CoA carboxylase biotin carboxyl carrier protein: BWZ20_08905.
(2) Malonyl-CoA => Malonyl-[acyl-carrier protein]. Malonyl-CoA + Acyl-carrier protein <=> CoA + Malonyl-[acyl-carrier protein] (R01626, EC 2.3.1.39). Catalysed by [acyl-carrier-protein] S-malonyltransferase: BWZ20_11115.
(3) From the substrate of step 1: Acetyl-CoA => Acetyl-[acyl-carrier protein]. Reaction R01624. No gene is listed for this step.
(4) Acetyl-[acyl-carrier protein] + Malonyl-[acyl-carrier protein] => Acetoacetyl-[acp]. Reaction R04355 (BWZ20_08850, BWZ20_08635), as in step 1 of module M00083.
  Alternative to steps 3-4: Acetyl-CoA + Malonyl-[acyl-carrier protein] => Acetoacetyl-[acp]. Acetyl-CoA + Malonyl-[acyl-carrier protein] <=> Acetoacetyl-[acp] + CoA + CO2 (R10707, EC 2.3.1.180). Catalysed by 3-oxoacyl-[acyl-carrier-protein] synthase III: BWZ20_04710, BWZ20_08910, BWZ20_11895.

## Further reactions
  (S)-3-Hydroxyhexadecanoyl-CoA <=> 3-Oxopalmitoyl-CoA. (S)-3-Hydroxyhexadecanoyl-CoA + NAD+ <=> 3-Oxopalmitoyl-CoA + NADH + H+ (R04737, EC 1.1.1.35). Catalysed by 3-hydroxyacyl-CoA dehydrogenase: BWZ20_13965.
  3-Oxopalmitoyl-CoA <=> Tetradecanoyl-CoA + Acetyl-CoA. Tetradecanoyl-CoA + Acetyl-CoA <=> CoA + 3-Oxopalmitoyl-CoA (R03991, EC 2.3.1.16). Catalysed by acetyl-CoA acyltransferase: BWZ20_13955.
  (S)-3-Hydroxytetradecanoyl-CoA <=> 3-Oxotetradecanoyl-CoA. (S)-3-Hydroxytetradecanoyl-CoA + NAD+ <=> 3-Oxotetradecanoyl-CoA + NADH (R04739, EC 1.1.1.35). Catalysed by 3-hydroxyacyl-CoA dehydrogenase: BWZ20_13965.
  3-Oxotetradecanoyl-CoA <=> Lauroyl-CoA + Acetyl-CoA. Lauroyl-CoA + Acetyl-CoA <=> CoA + 3-Oxotetradecanoyl-CoA (R03858, EC 2.3.1.16). Catalysed by acetyl-CoA acyltransferase: BWZ20_13955.
  (S)-3-Hydroxydodecanoyl-CoA <=> 3-Oxododecanoyl-CoA. (S)-3-Hydroxydodecanoyl-CoA + NAD+ <=> 3-Oxododecanoyl-CoA + NADH + H+ (R04741, EC 1.1.1.35). Catalysed by 3-hydroxyacyl-CoA dehydrogenase: BWZ20_13965.
  3-Oxododecanoyl-CoA <=> Decanoyl-CoA + Acetyl-CoA. Decanoyl-CoA + Acetyl-CoA <=> CoA + 3-Oxododecanoyl-CoA (R04742, EC 2.3.1.16). Catalysed by acetyl-CoA acyltransferase: BWZ20_13955.
  (S)-Hydroxydecanoyl-CoA <=> 3-Oxodecanoyl-CoA. (S)-Hydroxydecanoyl-CoA + NAD+ <=> 3-Oxodecanoyl-CoA + NADH + H+ (R04743, EC 1.1.1.35). Catalysed by 3-hydroxyacyl-CoA dehydrogenase: BWZ20_13965.
  3-Oxodecanoyl-CoA <=> Octanoyl-CoA + Acetyl-CoA. Octanoyl-CoA + Acetyl-CoA <=> CoA + 3-Oxodecanoyl-CoA (R03778, EC 2.3.1.16). Catalysed by acetyl-CoA acyltransferase: BWZ20_13955.
  (S)-3-Hydroxyoctanoyl-CoA <=> 3-Oxooctanoyl-CoA. (S)-3-Hydroxyoctanoyl-CoA + NAD+ <=> 3-Oxooctanoyl-CoA + NADH + H+ (R04745, EC 1.1.1.35). Catalysed by 3-hydroxyacyl-CoA dehydrogenase: BWZ20_13965.
  3-Oxooctanoyl-CoA <=> Hexanoyl-CoA + Acetyl-CoA. Hexanoyl-CoA + Acetyl-CoA <=> CoA + 3-Oxooctanoyl-CoA (R04747, EC 2.3.1.16). Catalysed by acetyl-CoA acyltransferase: BWZ20_13955.
  (S)-Hydroxyhexanoyl-CoA <=> 3-Oxohexanoyl-CoA. (S)-Hydroxyhexanoyl-CoA + NAD+ <=> 3-Oxohexanoyl-CoA + NADH + H+ (R04748, EC 1.1.1.35). Catalysed by 3-hydroxyacyl-CoA dehydrogenase: BWZ20_13965.
  3-Oxohexanoyl-CoA <=> Butanoyl-CoA + Acetyl-CoA. Acetyl-CoA + Butanoyl-CoA <=> CoA + 3-Oxohexanoyl-CoA (R01177, EC 2.3.1.16, 2.3.1.9). Catalysed by acetyl-CoA C-acetyltransferase: BWZ20_02940; acetyl-CoA acyltransferase: BWZ20_13955.
  (S)-3-Hydroxybutanoyl-CoA <=> Acetoacetyl-CoA. (S)-3-Hydroxybutanoyl-CoA + NAD+ <=> Acetoacetyl-CoA + NADH + H+ (R01975, EC 1.1.1.35). Catalysed by 3-hydroxyacyl-CoA dehydrogenase: BWZ20_13965.
  Acetoacetyl-CoA <=> Acetyl-CoA. 2 Acetyl-CoA <=> CoA + Acetoacetyl-CoA (R00238, EC 2.3.1.16, 2.3.1.9). Catalysed by acetyl-CoA C-acetyltransferase: BWZ20_02940; acetyl-CoA acyltransferase: BWZ20_13955.
  Hexadecanoic acid => Palmitoyl-CoA. ATP + Hexadecanoic acid + CoA <=> AMP + Palmitoyl-CoA + Diphosphate (R01280, EC 6.2.1.3). Catalysed by long-chain-fatty-acid---CoA ligase: BWZ20_13975.
  Hexadecanoyl-[acp] => 3-Oxostearoyl-[acp]. Hexadecanoyl-[acp] + Malonyl-[acyl-carrier protein] <=> 3-Oxostearoyl-[acp] + Acyl-carrier protein + CO2 (R07762, EC 2.3.1.179, 2.3.1.41). Catalysed by 3-oxoacyl-[acyl-carrier-protein] synthase I: BWZ20_08850; 3-oxoacyl-[acyl-carrier-protein] synthase II: BWZ20_08635.
  3-Oxostearoyl-[acp] => (3R)-3-Hydroxyoctadecanoyl-[acyl-carrier protein]. 3-Oxostearoyl-[acp] + NADPH + H+ <=> (3R)-3-Hydroxyoctadecanoyl-[acyl-carrier protein] + NADP+ (R07763, EC 1.1.1.100). Catalysed by 3-oxoacyl-[acyl-carrier protein] reductase: BWZ20_01905, BWZ20_05965, BWZ20_11835, BWZ20_11980, BWZ20_14515.
  (3R)-3-Hydroxyoctadecanoyl-[acyl-carrier protein] => (2E)-Octadecenoyl-[acp]. (3R)-3-Hydroxyoctadecanoyl-[acyl-carrier protein] <=> (2E)-Octadecenoyl-[acp] + H2O (R07764, EC 2.3.1.-, 4.2.1.-). Catalysed by 3-hydroxyacyl-[acyl-carrier-protein] dehydratase: BWZ20_08855.
  (2E)-Octadecenoyl-[acp] => Octadecanoyl-[acyl-carrier protein]. (2E)-Octadecenoyl-[acp] + NADH + H+ <=> Octadecanoyl-[acyl-carrier protein] + NAD+ (R07765, EC 1.3.1.9). Catalysed by enoyl-[acyl-carrier protein] reductase I: BWZ20_03610; enoyl-[acyl-carrier protein] reductase II: BWZ20_04400.

## Modules complete in this genome
  beta-Oxidation, acyl-CoA synthesis (M00086)
  Fatty acid biosynthesis, initiation (M00082)
  Fatty acid biosynthesis, elongation (M00083)
